# Thiamine metabolism - Streptomyces sp. S1D4-11
KEGG pathway stsd00730
Organism: Streptomyces sp. S1D4-11 (Prokaryotes > Bacteria > Actinomycetota > Streptomyces)
Projected from a reference pathway through KEGG orthologs, so not all of it need apply to this organism.
Class: Metabolism > Metabolism of cofactors and vitamins

Thiamine biosynthesis, archaea, AIR (+ NAD+) => TMP/TPP (module M00896, partly present)
1) Glycine + NAD+ => ADP-5-ethyl-4-methylthiazole-2-carboxylate. Reaction R12026. No gene is listed for this step.
2) ADP-5-ethyl-4-methylthiazole-2-carboxylate => 2-(2-Carboxy-4-methylthiazol-5-yl)ethyl phosphate. Reaction R10711. No gene is listed for this step.
3) New starting compound: Aminoimidazole ribotide => 4-Amino-2-methyl-5-(phosphooxymethyl)pyrimidine. Aminoimidazole ribotide + S-Adenosyl-L-methionine <=> 4-Amino-2-methyl-5-(phosphooxymethyl)pyrimidine + 5'-Deoxyadenosine + L-Methionine + Formate + CO (R03472, EC 4.1.99.17). Catalysed by phosphomethylpyrimidine synthase: thiC (HEP87_27245).
4) 4-Amino-2-methyl-5-(phosphooxymethyl)pyrimidine => 4-Amino-5-hydroxymethyl-2-methylpyrimidine diphosphate. Reaction R04509. No gene is listed for this step.
5) 4-Amino-5-hydroxymethyl-2-methylpyrimidine diphosphate + 2-(2-Carboxy-4-methylthiazol-5-yl)ethyl phosphate => Thiamin monophosphate. 4-Amino-5-hydroxymethyl-2-methylpyrimidine diphosphate + 2-(2-Carboxy-4-methylthiazol-5-yl)ethyl phosphate <=> Thiamin monophosphate + Diphosphate + CO2 (R10712, EC 2.5.1.3). Catalysed by thiamine-phosphate pyrophosphorylase: thiE (HEP87_16590).
6) Thiamin monophosphate => Thiamin diphosphate. ATP + Thiamin monophosphate <=> ADP + Thiamin diphosphate (R00617, EC 2.7.4.16). Catalysed by thiamine-monophosphate kinase: HEP87_36615.

Further reactions
* 1-Deoxy-D-xylulose 5-phosphate + Iminoglycine + Thiocarboxy-[sulfur-carrier protein] => 2-[(2R,5Z)-2-Carboxy-4-methylthiazol-5(2H)-ylidene]ethyl phosphate. 1-Deoxy-D-xylulose 5-phosphate + Iminoglycine + Thiocarboxy-[sulfur-carrier protein] <=> 2-[(2R,5Z)-2-Carboxy-4-methylthiazol-5(2H)-ylidene]ethyl phosphate + Sulfur-carrier protein + 2 H2O (R10247, EC 2.8.1.10). Catalysed by thiazole synthase: HEP87_16615.
* Thiamin monophosphate => Thiamine. Thiamin monophosphate + H2O <=> Thiamine + Orthophosphate (R02135, EC 3.1.3.100). Catalysed by ribosome biogenesis GTPase / thiamine phosphate phosphatase: rsgA (HEP87_34610).
* 4-Amino-5-hydroxymethyl-2-methylpyrimidine diphosphate + 4-Methyl-5-(2-phosphooxyethyl)thiazole => Thiamin monophosphate. 4-Amino-5-hydroxymethyl-2-methylpyrimidine diphosphate + 4-Methyl-5-(2-phosphooxyethyl)thiazole <=> Diphosphate + Thiamin monophosphate (R03223, EC 2.5.1.3). Catalysed by thiamine-phosphate pyrophosphorylase: thiE.
* Thiamin diphosphate => Thiamin monophosphate. Thiamin diphosphate + H2O <=> Thiamin monophosphate + Orthophosphate (R00615, EC 3.6.1.15, 3.6.1.-). Catalysed by nucleoside-triphosphatase: HEP87_09945; ribosome biogenesis GTPase / thiamine phosphate phosphatase: rsgA.
* Thiamin diphosphate => Thiamin triphosphate. Thiamin diphosphate + ADP <=> Thiamin triphosphate + AMP (R11319, EC 2.7.4.3). Catalysed by adenylate kinase: HEP87_31760.
* D-Glyceraldehyde 3-phosphate + Pyruvate => 1-Deoxy-D-xylulose 5-phosphate. Pyruvate + D-Glyceraldehyde 3-phosphate <=> 1-Deoxy-D-xylulose 5-phosphate + CO2 (R05636, EC 2.2.1.7). Catalysed by 1-deoxy-D-xylulose-5-phosphate synthase: dxs (HEP87_38920).
* [Enzyme]-cysteine + L-Cysteine => [Enzyme]-S-sulfanylcysteine. [Enzyme]-cysteine + L-Cysteine <=> [Enzyme]-S-sulfanylcysteine + L-Alanine (R07460, EC 2.8.1.7). Catalysed by cysteine desulfurase: HEP87_16845, HEP87_61360.
